One subsystem of Chlamydophila pneumoniae AR39 SEED model (ModelSEED/ProjectNotebooks), a genome-scale metabolic model of Chlamydia pneumoniae AR39: 8 reactions and 11 genes.

- L-Malate <=> H2O + Fumarate in the cytosol. (S)-Malate hydro-lyase (EC 4.2.1.2), encoded by peg.810.
- FAD + Succinate <=> Fumarate + FADH2 in the cytosol. Succinate:(acceptor) oxidoreductase (EC 1.3.99.1), encoded by peg.1041 and peg.1042 and peg.1043.
- NAD + L-Malate <=> NADH + Oxaloacetate + H+ in the cytosol. (S)-malate:NAD+ oxidoreductase (EC 1.1.1.37), encoded by peg.796.
- ATP + CoA + Succinate <=> ADP + Phosphate + Succinyl-CoA in the cytosol. Succinate:CoA ligase (ADP-forming) (EC 6.2.1.5), encoded by peg.851 and peg.852.
- Succinyl-CoA + Dihydrolipoamide <=> CoA + S-Succinyldihydrolipoamide in the cytosol. succinyl-CoA:enzyme N6-(dihydrolipoyl)lysine S-succinyltransferase (EC 2.3.1.61), encoded by peg.214 or peg.371.
- Lipoamide + 3-Carboxy-1-hydroxypropyl-ThPP <=> TPP + S-Succinyldihydrolipoamide in the cytosol. 3-Carboxy-1-hydroxypropyl-ThPP:lipoamde (EC 1.2.4.2), encoded by peg.370.
- 2-Oxoglutarate + TPP + H+ => CO2 + 3-Carboxy-1-hydroxypropyl-ThPP in the cytosol. 2-Oxoglutarate:Thiamin diphosphate 2-oxidoreductase(decarboxylating (EC 1.2.4.2), encoded by peg.370.
- NAD + Dihydrolipoamide <=> NADH + H+ + Lipoamide in the cytosol. Dihydrolipoamide:NAD+ oxidoreductase (EC 1.8.1.4), encoded by peg.999.

Genes: peg.810, peg.796, peg.851, peg.852, peg.999, peg.1041, peg.1042, peg.1043, peg.214, peg.371, peg.370

Subsystem: TCA Cycle